Genome-scale model of Yarrowia lipolytica W29 (yhong075-sketch/iyali26_gem): Tyrosine metabolism
Organism: Yarrowia lipolytica
7 reactions and 10 genes.

reaction | equation | compartment | EC | gene rule | PMID
4-(2-Aminoethyl)-1,2-benzenediol:oxygen oxidoreductase(deaminating)(flavin-containing) | H2O + oxygen + Dopamine => ammonium + hydrogen peroxide + 3,4-Dihydroxyphenylacetaldehyde + H+_p+1 | cytoplasm | 1.4.3.- | YALI1_C25512g [YALI1C25512g] or YALI1_C31510g [YALI1C31510g] | -
3,4-Dihydroxyphenylacetaldehyde:NAD+ oxidoreductase | H2O + NAD + 3,4-Dihydroxyphenylacetaldehyde => H+_p+1 + NADH + 3,4-Dihydroxyphenylacetate | cytoplasm | 1.2.1.3, 1.2.1.5, 1.2.1.29, 1.2.1.39 | YALI1_D10197g [YALI1D10197g] or YALI1_F06858g [YALI1F06858g] | -
S-Adenosyl-L-methionine:catechol O-methyltransferase | S-adenosyl-L-methionine + 3,4-Dihydroxyphenylacetate => S-adenosyl-L-homocysteine + Homovanillate + H+_p+1 | cytoplasm | 2.1.1.6 | YALI1_B04589g [YALI1B04589g] | -
S-Adenosyl-L-methionine:catechol O-methyltransferase | S-adenosyl-L-methionine + 3,4-dihydroxyphenylethyleneglycol => S-adenosyl-L-homocysteine + 3-methoxy-4-hydroxyphenylethyleneglycol | cytoplasm | 2.1.1.6 | YALI1_B04589g [YALI1B04589g] | -
3,4-dihydroxyphenylethyleneglycol:NAD+ oxidoreductase | NAD + 3,4-dihydroxyphenylethyleneglycol => H+_p+1 + NADH + 3,4-dihydroxymandelaldehyde | cytoplasm | 1.1.1.1, 1.1.1.284 | COBRAProtein119 [YALI1A15227g] or YALI1_A16292g [YALI1A16292g] or YALI1_D33961g [YALI1D33961g] or COBRAProtein123 [YALI1E21128g] or YALI1_F13170g [YALI1F13170g] | -
3,4-Dihydroxymandelaldehyde:NAD+ oxidoreductase | H2O + NAD + 3,4-dihydroxymandelaldehyde => H+_p+1 + NADH + 3,4-dihydroxymandelate | cytoplasm | 1.2.1.3, 1.2.1.5 | YALI1_D10197g [YALI1D10197g] or YALI1_F06858g [YALI1F06858g] | -
S-Adenosyl-L-methionine:catechol O-methyltransferase | S-adenosyl-L-methionine + 3,4-dihydroxymandelate => S-adenosyl-L-homocysteine + 3-methoxy-4-hydroxymandelate | cytoplasm | 2.1.1.6 | YALI1_B04589g [YALI1B04589g] | -